"Starch and sucrose metabolism" in an organism or community that the file does not name
Subsystem of iPfu, Genome-scale metabolic model of Pyrococcus furiosus Strain DSM 3638 (zhanglab/GEM-iPfu), a genome-scale metabolic model of an organism or community that the file does not name. It holds 9 reactions and 3 genes.

- Phosphate + Maltose -> D-Glucose + D-Glucose 1-phosphate (G1P) in the cytosol. Maltodextrin phosphorylase (MalP) (EC 2.4.1.1), encoded by PF1535. PMID 16513741, 18087736, 19054743. "R01555 in KEGG used C00663 to represent D-Glucose 1-phosphate, the alpha style of C00103; here we used C00103 to represent D-Glucose 1-phosphate to keep consistent to the rest of the reaction. Additionally, constrained to monodirectional to fix loop; consistent with phsiological role of the enzyme (pmid:16513741)"
- H2O + beta-D-Glucoside <-> D-Glucose + ROH in the cytosol. D-Glucoside glucohydrolase (EC 3.2.1.21), encoded by PF0442.
- 4 Phosphate + Starch (n=4) -> 4 D-Glucose 1-phosphate (G1P) + Amylose(n=4) in the cytosol. Alpha-glucan starch phosphorylase (GlgP) (EC 2.4.1.1), encoded by PF1535. PMID 18087736, 19054743. "Constrained to monodirectional to fix loop; consistent with physiological role of the enzyme in starch degradation"
- 4 Phosphate + Amylose(n=4) -> H2O + 4 D-Glucose 1-phosphate (G1P) in the cytosol. Alpha-glucan amylose phosphorylase (GlgP) (EC 2.4.1.1), encoded by PF1535. PMID 16513741, 18087736, 19054743. "Alpha-glucan phosphorylase catalyzes the reversible cleavage of alpha-1-4-linked glucose polymers into alpha-D-glucose-1-phosphate; the real equation should be Amylose1 + Orthophosphate <=> Amylose2 + D-Glucose 1-phosphate, where the Amylose1 is (C6H10O5)n, Amylose2 is (C6H10O5)n-1. Here the formula of amylose is simplified as n=4. Constrained to monodirectional to fix loop; consistent with its physiological role (pmid:16513741)"
- H2O + Cellohexaose -> D-Glucose + Cellopentaose in the cytosol. Cellohexaose glucohydrolase, Thermostable beta-1,4 bond endoglucanase (EglA), encoded by PF0854. PMID 9864341.
- H2O + Cellopentaose -> D-Glucose + Cellotetraose in the cytosol. Cellopentaose glucohydrolase, Thermostable beta-1,4 bond endoglucanase (EglA), encoded by PF0854. PMID 9864341.
- H2O + Cellotetraose -> D-Glucose + Cellotriose in the cytosol. Cellotetraose glucohydrolase, Thermostable beta-1,4 bond endoglucanase (EglA), encoded by PF0854. PMID 9864341.
- H2O + Cellotriose -> D-Glucose + Cellobiose in the cytosol. Cellotriose glucohydrolase, Thermostable beta-1,4 bond endoglucanase (EglA), encoded by PF0854. PMID 9864341.
- H2O + Cellobiose -> 2 D-Glucose in the cytosol. Cellobiose glucohydrolase, Thermostable beta-1,4 bond endoglucanase (EglA) or GH family 1 beta-glucosidase (BGL), encoded by PF0854. PMID 9864341, 25209501.